A KEGG organism pathway
Organism: Dickeya parazeae (Prokaryotes > Bacteria > Enterobacteria > Dickeya) (part 6 of 9)
The steps and any description are KEGG's general ones. This genome's genes are matched to them by orthology.

[Further reactions]
  L-Leucine <=> 4-Methyl-2-oxopentanoate. L-Leucine + 2-Oxoglutarate <=> 4-Methyl-2-oxopentanoate + L-Glutamate (R01090, EC 2.6.1.42). Catalysed by branched-chain amino acid aminotransferase: Dd586_1866, Dd586_3916.
  3-Methylbutanoyl-CoA <=> 3-Methylcrotonyl-CoA. 3-Methylbutanoyl-CoA + FAD <=> 3-Methylcrotonyl-CoA + FADH2 (R04095, EC 1.3.8.7). Catalysed by acyl-CoA dehydrogenase: Dd586_0099.
  Oxaloacetate <=> L-Aspartate. L-Aspartate + 2-Oxoglutarate <=> Oxaloacetate + L-Glutamate (R00355, EC 2.6.1.1). Catalysed by aspartate aminotransferase: Dd586_1627.
  Pyruvate <=> L-Alanine. L-Alanine + 2-Oxoglutarate <=> Pyruvate + L-Glutamate (R00258, EC 2.6.1.2). Catalysed by alanine-synthesizing transaminase: Dd586_2750.
  N-Acetyl-L-citrulline <=> L-Citrulline. N-Acetyl-L-citrulline + H2O <=> Acetate + L-Citrulline (R09107, EC 3.5.1.16). Catalysed by acetylornithine deacetylase: Dd586_0183, Dd586_3215.
  Anthraniloyl-CoA <=> 2-Methylquinolin-4-ol. Anthraniloyl-CoA + 2 Malonyl-CoA <=> 2-Methylquinolin-4-ol + 3 CO2 + 3 CoA (R12049, EC 2.3.1.-). Catalysed by acyl carrier protein: Dd586_1364, Dd586_1587, Dd586_4168, Dd586_4169.
  Indoleglycerol phosphate <=> Indole. Indoleglycerol phosphate <=> Indole + D-Glyceraldehyde 3-phosphate (R02340, EC 4.2.1.20). Catalysed by tryptophan synthase alpha chain: Dd586_2124; tryptophan synthase beta chain: Dd586_2123.
  Acetate <=> Acetyl-CoA. ATP + Acetate + CoA <=> AMP + Diphosphate + Acetyl-CoA (R00235, EC 6.2.1.1). Catalysed by acetyl-CoA synthetase: Dd586_0684.
  CO2 <=> Formate. CO2 + Hydrogen <=> Formate (R12754, EC 1.17.98.5). Catalysed by formate dehydrogenase (hydrogenase) / hydrogen-dependent carbon dioxide reductase: Dd586_2628.
  5,10-Methylenetetrahydrofolate <=> 5-Methyltetrahydrofolate. 5-Methyltetrahydrofolate + NAD+ <=> 5,10-Methylenetetrahydrofolate + NADH + H+ (R07168, EC 1.5.1.54). Catalysed by methylenetetrahydrofolate reductase (NADH): Dd586_3931.
  L-4-Hydroxyphenylglycine + L-Arginine + L-Serine <=> Nocardicin G. 5 ATP + 3 L-4-Hydroxyphenylglycine + L-Arginine + L-Serine + H2O <=> 5 AMP + 5 Diphosphate + Nocardicin G + L-4-Hydroxyphenylglycyl-L-arginine (R10880). Catalysed by MbtH protein: Dd586_2814.
  2-[(2-Aminoethylcarbamoyl)methyl]-2-hydroxybutanedioate <=> 2-[(L-Alanin-3-ylcarbamoyl)methyl]-3-(2-aminoethylcarbamoyl)-2-hydroxypropanoate. ATP + 2-[(2-Aminoethylcarbamoyl)methyl]-2-hydroxybutanedioate + L-2,3-Diaminopropanoate <=> AMP + Diphosphate + 2-[(L-Alanin-3-ylcarbamoyl)methyl]-3-(2-aminoethylcarbamoyl)-2-hydroxypropanoate (R12311, EC 6.3.2.55). Catalysed by 2-[(L-alanin-3-ylcarbamoyl)methyl]-3-(2-aminoethylcarbamoyl)-2-hydroxypropanoate/diaminobutyryl-citryl-ethanolamine synthase: Dd586_2581.
  2-[(L-Alanin-3-ylcarbamoyl)methyl]-3-(2-aminoethylcarbamoyl)-2-hydroxypropanoate <=> Staphyloferrin B. ATP + 2-[(L-Alanin-3-ylcarbamoyl)methyl]-3-(2-aminoethylcarbamoyl)-2-hydroxypropanoate + 2-Oxoglutarate <=> AMP + Diphosphate + Staphyloferrin B (R12312, EC 6.3.2.56). Catalysed by staphyloferrin B/achromobactin synthase: Dd586_2579.
  Cadaverine <=> 5-Aminopentanal. Cadaverine + 2-Oxoglutarate <=> 5-Aminopentanal + L-Glutamate (R12214, EC 2.6.1.82). Catalysed by putrescine aminotransferase: Dd586_2605.
  5-Aminopentanal <=> 5-Aminopentanoate. 5-Aminopentanal + NAD+ + H2O <=> 5-Aminopentanoate + NADH + H+ (R12215, EC 1.2.1.19). Catalysed by aminobutyraldehyde dehydrogenase: Dd586_2606.
  Thiamin monophosphate <=> Thiamine. Thiamin monophosphate + H2O <=> Thiamine + Orthophosphate (R02135, EC 3.1.3.1, 3.1.3.100). Catalysed by alkaline phosphatase: Dd586_3951; ribosome biogenesis GTPase / thiamine phosphate phosphatase: Dd586_3673.
  5-Hydroxy-2-oxo-4-ureido-2,5-dihydro-1H-imidazole-5-carboxylate <=> (S)-Allantoin. 5-Hydroxy-2-oxo-4-ureido-2,5-dihydro-1H-imidazole-5-carboxylate <=> (S)-Allantoin + CO2 (R06604, EC 4.1.1.97). Catalysed by 2-oxo-4-hydroxy-4-carboxy-5-ureidoimidazoline decarboxylase: Dd586_0508.
  (S)-Allantoin <=> Allantoate. (S)-Allantoin + H2O <=> Allantoate (R02425, EC 3.5.2.5). Catalysed by allantoinase: Dd586_3274.
  L-Threonine <=> 2-Oxobutanoate. L-Threonine <=> 2-Oxobutanoate + Ammonia (R00996, EC 4.3.1.19). Catalysed by threonine dehydratase: Dd586_3914.
  7,8-Dihydroneopterin 3'-triphosphate <=> 6-Pyruvoyltetrahydropterin. 7,8-Dihydroneopterin 3'-triphosphate <=> 6-Pyruvoyltetrahydropterin + Triphosphate (R04286, EC 4.2.3.12). Catalysed by 6-pyruvoyltetrahydropterin/6-carboxytetrahydropterin synthase: Dd586_3320.
  Ammonia <=> L-Glutamine. ATP + L-Glutamate + Ammonia <=> ADP + Orthophosphate + L-Glutamine (R00253, EC 6.3.1.2). Catalysed by glutamine synthetase: Dd586_4124.
  (2R)-3-Sulfolactate <=> 3-Sulfopyruvate. (2R)-3-Sulfolactate + NAD+ <=> 3-Sulfopyruvate + NADH + H+ (R07136, EC 1.1.1.37). Catalysed by malate dehydrogenase: Dd586_0581.
  L-Aspartate 4-semialdehyde <=> L-2,4-Diaminobutanoate. L-Glutamate + L-Aspartate 4-semialdehyde <=> 2-Oxoglutarate + L-2,4-Diaminobutanoate (R06977, EC 2.6.1.76). Catalysed by diaminobutyrate-2-oxoglutarate transaminase: Dd586_2586.
  3-(4-Hydroxyphenyl)pyruvate <=> Homogentisate. 3-(4-Hydroxyphenyl)pyruvate + Oxygen <=> Homogentisate + CO2 (R02521, EC 1.13.11.27). Catalysed by 4-hydroxyphenylpyruvate dioxygenase: Dd586_4206.
  3-Oxopropanoate <=> Acetyl-CoA. 3-Oxopropanoate + CoA + NAD+ <=> Acetyl-CoA + CO2 + NADH + H+ (R00705, EC 1.2.1.18, 1.2.1.27). Catalysed by malonate-semialdehyde dehydrogenase (acetylating) / methylmalonate-semialdehyde dehydrogenase: Dd586_0706.
  3-Oxopropanoate <=> Acetyl-CoA. 3-Oxopropanoate + CoA + NADP+ <=> Acetyl-CoA + CO2 + NADPH + H+ (R00706, EC 1.2.1.18). Catalysed by malonate-semialdehyde dehydrogenase (acetylating) / methylmalonate-semialdehyde dehydrogenase: Dd586_0706.
  O-Phospho-L-homoserine <=> L-Threonine. O-Phospho-L-homoserine + H2O <=> L-Threonine + Orthophosphate (R01466, EC 4.2.3.1). Catalysed by threonine synthase: Dd586_3601.
  Reduced FMN <=> FMN. Reduced FMN + NAD+ <=> FMN + NADH + H+ (R05705, EC 1.5.1.39, 1.5.1.41). Catalysed by NAD(P)H-flavin reductase: Dd586_0198; FMN reductase [NAD(P)H]: Dd586_0336.
  Ascorbate <=> L-Ascorbate 6-phosphate. Protein N(pi)-phospho-L-histidine + Ascorbate <=> Protein histidine + L-Ascorbate 6-phosphate (R07671, EC 2.7.1.194). Catalysed by ascorbate PTS system EIIC component: Dd586_2951.
  L-Ribulose 5-phosphate <=> D-Xylulose 5-phosphate (R05850, EC 5.1.3.4). Catalysed by L-ribulose-5-phosphate 4-epimerase: Dd586_1690.
  1-Dephospho-KDO2-lipid A <=> 1-PEtN-KDO2-lipid A. Phosphatidylethanolamine + 1-Dephospho-KDO2-lipid A <=> Diacylglycerol + 1-PEtN-KDO2-lipid A (R12202, EC 2.7.8.43). Catalysed by lipid A ethanolaminephosphotransferase: Dd586_3748.
  L-Serine <=> Pyruvate. L-Serine <=> Pyruvate + Ammonia (R00220, EC 4.3.1.17, 4.3.1.19). Catalysed by L-serine dehydratase: Dd586_1976, Dd586_2973; threonine dehydratase: Dd586_3914.
  8-Amino-7-(carboxyamino)nonanoate <=> Dethiobiotin. 8-Amino-7-(carboxyamino)nonanoate + ATP <=> Dethiobiotin + ADP + Orthophosphate (R12934, EC 6.3.3.3). Catalysed by dethiobiotin synthetase: Dd586_2079, Dd586_2481.
  Decaprenol phosphate + UDP-N-acetyl-D-glucosamine <=> GlcNAc-pyrophosphoryldecaprenol. UDP-N-acetyl-D-glucosamine + Decaprenol phosphate <=> UMP + GlcNAc-pyrophosphoryldecaprenol (R12075, EC 2.7.8.35). Catalysed by UDP-GlcNAc:undecaprenyl-phosphate/decaprenyl-phosphate GlcNAc-1-phosphate transferase: Dd586_3899.
  1D-myo-Inositol 3-phosphate <=> myo-Inositol. 1D-myo-Inositol 3-phosphate + H2O <=> myo-Inositol + Orthophosphate (R01187, EC 3.1.3.25). Catalysed by myo-inositol-1(or 4)-monophosphatase: Dd586_2044, Dd586_3073.
  L-Arginine <=> Agmatine. L-Arginine <=> Agmatine + CO2 (R00566, EC 4.1.1.19). Catalysed by arginine decarboxylase: Dd586_3627.
  (S)-Malate <=> Pyruvate + CO2. (S)-Malate + NADP+ <=> Pyruvate + CO2 + NADPH + H+ (R00216, EC 1.1.1.40). Catalysed by malate dehydrogenase (oxaloacetate-decarboxylating)(NADP+): Dd586_0779.
  sn-Glycerol 3-phosphate <=> 1-Acyl-sn-glycerol 3-phosphate. sn-Glycerol 3-phosphate + Acyl-CoA <=> 1-Acyl-sn-glycerol 3-phosphate + CoA (R00851, EC 2.3.1.15). Catalysed by glycerol-3-phosphate O-acyltransferase: Dd586_0539.
  1-Acyl-sn-glycerol 3-phosphate <=> Phosphatidate. Phosphatidate + CoA <=> 1-Acyl-sn-glycerol 3-phosphate + Acyl-CoA (R02241, EC 2.3.1.51). Catalysed by 1-acyl-sn-glycerol-3-phosphate acyltransferase: Dd586_0332.
  (S)-1-Pyrroline-5-carboxylate <=> L-Proline. L-Proline + NAD+ <=> (S)-1-Pyrroline-5-carboxylate + NADH + H+ (R01248, EC 1.5.1.2). Catalysed by pyrroline-5-carboxylate reductase: Dd586_2913, Dd586_3392.
  1,6-Anhydro-N-acetyl-beta-muramate <=> N-Acetylmuramic acid 6-phosphate. ATP + 1,6-Anhydro-N-acetyl-beta-muramate + H2O <=> ADP + N-Acetylmuramic acid 6-phosphate (R12755, EC 2.7.1.170). Catalysed by anhydro-N-acetylmuramic acid kinase: Dd586_1675.
  Prephenate <=> L-Arogenate. Oxaloacetate + L-Arogenate <=> L-Aspartate + Prephenate (R01731, EC 2.6.1.57). Catalysed by aromatic-amino-acid transaminase: Dd586_3440.
  alpha-D-Glucose 6-phosphate <=> D-Glucose 1-phosphate. D-Glucose 1-phosphate <=> alpha-D-Glucose 6-phosphate (R00959, EC 5.4.2.2). Catalysed by phosphoglucomutase: Dd586_1168.
  Pectin <=> Pectate. Pectin + n H2O <=> n Methanol + Pectate (R02362, EC 3.1.1.11). Catalysed by pectinesterase: Dd586_3087.
  L-Arogenate <=> L-Phenylalanine. L-Arogenate <=> L-Phenylalanine + H2O + CO2 (R00691, EC 4.2.1.51, 4.2.1.91). Catalysed by cyclohexadienyl dehydratase: Dd586_3436; chorismate mutase / prephenate dehydratase: Dd586_3168.
  N-Acetyl-D-glucosamine <=> N-Acetyl-D-glucosamine 6-phosphate. ATP + N-Acetyl-D-glucosamine <=> ADP + N-Acetyl-D-glucosamine 6-phosphate (R01201, EC 2.7.1.59). Catalysed by N-acetylglucosamine kinase: Dd586_1614.
  L-Ornithine <=> Putrescine. L-Ornithine <=> Putrescine + CO2 (R00670, EC 4.1.1.17). Catalysed by ornithine decarboxylase: Dd586_0882.
  Nitrate <=> Nitrite. Nitrate + Hydroquinone <=> Nitrite + Quinone + H2O (R09497, EC 1.7.5.1). Catalysed by nitrate reductase / nitrite oxidoreductase, alpha subunit: Dd586_1818; nitrate reductase / nitrite oxidoreductase, beta subunit: Dd586_1819; nitrate reductase gamma subunit: Dd586_1821.
  UDP-glucuronate <=> UDP-D-galacturonate (R01385, EC 5.1.3.6). Catalysed by UDP-glucuronate 4-epimerase: Dd586_1252.
  Hexadecanoic acid <=> Palmitoyl-CoA. ATP + Hexadecanoic acid + CoA <=> AMP + Palmitoyl-CoA + Diphosphate (R01280, EC 6.2.1.3). Catalysed by long-chain-fatty-acid---CoA ligase: Dd586_1984, Dd586_2487, Dd586_3546.
  Ubiquinone + NADH + H+ => Ubiquinol + NAD+. Ubiquinone + NADH + H+ + 4 H+ <=> Ubiquinol + NAD+ + 4 H+ (R11945, EC 7.1.1.2). Catalysed by NADH-quinone oxidoreductase subunit A: Dd586_2748; NADH-quinone oxidoreductase subunit B: Dd586_2747; NADH-quinone oxidoreductase subunit E: Dd586_2745; NADH-quinone oxidoreductase subunit F: Dd586_2744; NADH-quinone oxidoreductase subunit G: Dd586_2743; NADH-quinone oxidoreductase subunit H: Dd586_2742; NADH-quinone oxidoreductase subunit I: Dd586_2741; NADH-quinone oxidoreductase subunit J: Dd586_2740; NADH-quinone oxidoreductase subunit K: Dd586_2739; NADH-quinone oxidoreductase subunit L: Dd586_2738; NADH-quinone oxidoreductase subunit M: Dd586_2737; NADH-quinone oxidoreductase subunit N: Dd586_2736; NADH-quinone oxidoreductase subunit C/D: Dd586_2746.
  D-Ribose 5-phosphate <=> 5-Phospho-alpha-D-ribose 1-diphosphate. ATP + D-Ribose 5-phosphate <=> AMP + 5-Phospho-alpha-D-ribose 1-diphosphate (R01049, EC 2.7.6.1). Catalysed by ribose-phosphate pyrophosphokinase: Dd586_2017.
  2-Oxoadipate <=> Glutaryl-CoA. 2-Oxoadipate + CoA + NAD+ <=> Glutaryl-CoA + CO2 + NADH + H+ (R01933, EC 1.2.1.-). Catalysed by dihydrolipoyl dehydrogenase: Dd586_3506; 2-oxoglutarate dehydrogenase E2 component (dihydrolipoamide succinyltransferase): Dd586_1188.
  Malonyl-[acyl-carrier protein] + Hexadecanoyl-[acp] <=> 3-Oxostearoyl-[acp]. Hexadecanoyl-[acp] + Malonyl-[acyl-carrier protein] <=> 3-Oxostearoyl-[acp] + Acyl-carrier protein + CO2 (R07762, EC 2.3.1.179, 2.3.1.41). Catalysed by 3-oxoacyl-[acyl-carrier-protein] synthase I: Dd586_2782, Dd586_4178; 3-oxoacyl-[acyl-carrier-protein] synthase II: Dd586_1404, Dd586_1588, Dd586_4181.
  3-Oxostearoyl-[acp] <=> (3R)-3-Hydroxyoctadecanoyl-[acyl-carrier protein]. 3-Oxostearoyl-[acp] + NADPH + H+ <=> (3R)-3-Hydroxyoctadecanoyl-[acyl-carrier protein] + NADP+ (R07763, EC 1.1.1.100). Catalysed by 3-oxoacyl-[acyl-carrier protein] reductase: Dd586_1266, Dd586_1586, Dd586_1861, Dd586_4180.
  (3R)-3-Hydroxyoctadecanoyl-[acyl-carrier protein] <=> (2E)-Octadecenoyl-[acp]. (3R)-3-Hydroxyoctadecanoyl-[acyl-carrier protein] <=> (2E)-Octadecenoyl-[acp] + H2O (R07764, EC 2.3.1.-, 4.2.1.-). Catalysed by 3-hydroxyacyl-[acyl-carrier-protein] dehydratase: Dd586_0940.
  (2E)-Octadecenoyl-[acp] <=> Octadecanoyl-[acyl-carrier protein]. (2E)-Octadecenoyl-[acp] + NADH + H+ <=> Octadecanoyl-[acyl-carrier protein] + NAD+ (R07765, EC 1.3.1.9). Catalysed by enoyl-[acyl-carrier protein] reductase I: Dd586_1705.
  Octanoic acid <=> [Lipoyl-carrier protein E2]-N6-octanoyl-L-lysine. ATP + Octanoic acid + Lipoyl-carrier protein E2 <=> [Lipoyl-carrier protein E2]-N6-octanoyl-L-lysine + AMP + Diphosphate (R12429, EC 6.3.1.20). Catalysed by lipoate---protein ligase: Dd586_1621.
  Retinol <=> Retinal. Retinol + NAD+ <=> Retinal + NADH + H+ (R02124, EC 1.1.1.1). Catalysed by S-(hydroxymethyl)glutathione dehydrogenase / alcohol dehydrogenase: Dd586_2347.
  CoA <=> Acyl-carrier protein. CoA + Apo-[acyl-carrier protein] <=> Adenosine 3',5'-bisphosphate + Acyl-carrier protein (R01625, EC 2.7.8.7, 2.7.8.-). Catalysed by holo-[acyl-carrier protein] synthase: Dd586_3102; enterobactin synthetase component D / holo-[acyl-carrier protein] synthase: Dd586_0495; 4'-phosphopantetheinyl transferase: Dd586_0095.
  Acyl-carrier protein <=> Pantetheine 4'-phosphate. Acyl-carrier protein + H2O <=> Pantetheine 4'-phosphate + Apo-[acyl-carrier protein] (R01623, EC 3.1.4.14). Catalysed by acyl carrier protein phosphodiesterase: Dd586_1001.
  Pantetheine 4'-phosphate <=> Dephospho-CoA. Dephospho-CoA + H2O <=> Pantetheine 4'-phosphate + AMP (R03036, EC 3.6.1.9). Catalysed by nucleoside triphosphate diphosphatase: Dd586_3327.
  Acetoacetyl-CoA <=> Acetoacetate. Acetoacetyl-CoA + Acetate <=> Acetoacetate + Acetyl-CoA (R01359, EC 2.8.3.8). Catalysed by acetate CoA-transferase: Dd586_0794.
  (S)-3-Hydroxybutanoyl-CoA <=> (R)-3-Hydroxybutanoyl-CoA (R03276, EC 5.1.2.3). Catalysed by 3-hydroxyacyl-CoA dehydrogenase / enoyl-CoA hydratase / 3-hydroxybutyryl-CoA epimerase: Dd586_2799; 3-hydroxyacyl-CoA dehydrogenase / enoyl-CoA hydratase / 3-hydroxybutyryl-CoA epimerase / enoyl-CoA isomerase: Dd586_0200.
  3-Oxopropanoate <=> beta-Alanine. beta-Alanine + 2-Oxoglutarate <=> 3-Oxopropanoate + L-Glutamate (R00908, EC 2.6.1.19). Catalysed by 4-aminobutyrate aminotransferase: Dd586_1849.
  Propanoyl-CoA <=> Propanoyl phosphate. Propanoyl-CoA + Orthophosphate <=> Propanoyl phosphate + CoA (R00921, EC 2.3.1.8). Catalysed by phosphate acetyltransferase: Dd586_2757.
  Propanoyl-CoA <=> 2-Methylacetoacetyl-CoA. Propanoyl-CoA + Acetyl-CoA <=> CoA + 2-Methylacetoacetyl-CoA (R00927, EC 2.3.1.16). Catalysed by acetyl-CoA acyltransferase: Dd586_0199, Dd586_2800.
  2,5-Dichloro-4-oxohex-2-enedioate <=> 2,5-Dichloro-carboxymethylenebut-2-en-4-olide. 2,5-Dichloro-carboxymethylenebut-2-en-4-olide + H2O <=> 2,5-Dichloro-4-oxohex-2-enedioate (R06835, EC 3.1.1.45). Catalysed by carboxymethylenebutenolidase: Dd586_0177.
  Fumarate <=> L-Aspartate. L-Aspartate <=> Fumarate + Ammonia (R00490, EC 4.3.1.1). Catalysed by aspartate ammonia-lyase: Dd586_0533.
  L-Glutamate <=> L-Glutamine. L-Glutamine + H2O <=> L-Glutamate + Ammonia (R00256, EC 6.3.5.5). Catalysed by carbamoyl-phosphate synthase large subunit: Dd586_3581; carbamoyl-phosphate synthase small subunit: Dd586_3582.
  2-Oxoglutaramate <=> 2-Oxoglutarate. 2-Oxoglutaramate + H2O <=> 2-Oxoglutarate + Ammonia (R00269, EC 3.5.1.3). Catalysed by omega-amidase: Dd586_3260.
  L-Glutamate <=> D-Glutamate (R00260, EC 5.1.1.3). Catalysed by glutamate racemase: Dd586_3923.
  2-Oxoglutarate <=> L-Glutamate. 2 L-Glutamate + NADP+ <=> L-Glutamine + 2-Oxoglutarate + NADPH + H+ (R00114, EC 1.4.1.13). Catalysed by glutamate synthase (NADPH) large chain: Dd586_0309; glutamate synthase (NADPH) small chain: Dd586_0308.
  L-Glutamate <=> (S)-1-Pyrroline-5-carboxylate. (S)-1-Pyrroline-5-carboxylate + NAD+ + 2 H2O <=> L-Glutamate + NADH + H+ (R00707, EC 1.2.1.88). Catalysed by RHH-type transcriptional regulator, proline utilization regulon repressor / proline dehydrogenase / delta 1-pyrroline-5-carboxylate dehydrogenase: Dd586_3907.
  2-Hydroxy-3-oxopropanoate <=> 2-Dehydro-3-deoxy-D-glucarate. 2-Hydroxy-3-oxopropanoate + Pyruvate <=> 2-Dehydro-3-deoxy-D-glucarate (R03277, EC 4.1.2.20). Catalysed by 2-dehydro-3-deoxyglucarate aldolase: Dd586_3333.
  Glyoxylate <=> Glycolate. Glycolate + NADP+ <=> Glyoxylate + NADPH + H+ (R00465, EC 1.1.1.79). Catalysed by glyoxylate/hydroxypyruvate/2-ketogluconate reductase: Dd586_0040.
  (4R)-4-Hydroxy-2-oxoglutarate <=> L-erythro-4-Hydroxyglutamate. L-erythro-4-Hydroxyglutamate + 2-Oxoglutarate <=> (4R)-4-Hydroxy-2-oxoglutarate + L-Glutamate (R05052, EC 2.6.1.1). Catalysed by aspartate aminotransferase: Dd586_1627.
  L-erythro-4-Hydroxyglutamate <=> L-1-Pyrroline-3-hydroxy-5-carboxylate. L-1-Pyrroline-3-hydroxy-5-carboxylate + NAD+ + 2 H2O <=> L-erythro-4-Hydroxyglutamate + NADH + H+ (R04444, EC 1.2.1.88). Catalysed by RHH-type transcriptional regulator, proline utilization regulon repressor / proline dehydrogenase / delta 1-pyrroline-5-carboxylate dehydrogenase: Dd586_3907.
  L-erythro-4-Hydroxyglutamate <=> L-1-Pyrroline-3-hydroxy-5-carboxylate. L-1-Pyrroline-3-hydroxy-5-carboxylate + NADP+ + 2 H2O <=> L-erythro-4-Hydroxyglutamate + NADPH + H+ (R04445, EC 1.2.1.88). Catalysed by RHH-type transcriptional regulator, proline utilization regulon repressor / proline dehydrogenase / delta 1-pyrroline-5-carboxylate dehydrogenase: Dd586_3907.
  L-erythro-4-Hydroxyglutamate <=> L-4-Hydroxyglutamate semialdehyde. L-erythro-4-Hydroxyglutamate + NADH + H+ <=> L-4-Hydroxyglutamate semialdehyde + NAD+ + H2O (R05051, EC 1.2.1.88). Catalysed by RHH-type transcriptional regulator, proline utilization regulon repressor / proline dehydrogenase / delta 1-pyrroline-5-carboxylate dehydrogenase: Dd586_3907.
  (4R)-4-Hydroxy-2-oxoglutarate <=> L-erythro-4-Hydroxyglutamate. D-Aspartate + (4R)-4-Hydroxy-2-oxoglutarate <=> Oxaloacetate + L-erythro-4-Hydroxyglutamate (R05053, EC 2.6.1.21). Catalysed by D-alanine transaminase: Dd586_1307, Dd586_2840.
  Pyridoxine <=> Pyridoxine phosphate. ATP + Pyridoxine <=> ADP + Pyridoxine phosphate (R01909, EC 2.7.1.35). Catalysed by pyridoxine kinase: Dd586_1679.
  Pyridoxine <=> Pyridoxine phosphate. Pyridoxine + Orthophosphate <=> Pyridoxine phosphate + H2O (R01911, EC 3.1.3.74). Catalysed by sugar-phosphatase / pyridoxal phosphatase: Dd586_3858.
  Glycine <=> L-2-Amino-3-oxobutanoic acid. Acetyl-CoA + Glycine <=> CoA + L-2-Amino-3-oxobutanoic acid (R00371, EC 2.3.1.29). Catalysed by glycine C-acetyltransferase: Dd586_0165, Dd586_1363.
  L-Threonine <=> L-2-Amino-3-oxobutanoic acid. L-Threonine + NAD+ <=> L-2-Amino-3-oxobutanoic acid + NADH + H+ (R01465, EC 1.1.1.103). Catalysed by threonine 3-dehydrogenase: Dd586_0166.
  Ammonia <=> Hydroxylamine. Ammonia + NAD+ + H2O <=> Hydroxylamine + NADH + H+ (R00143, EC 1.7.99.1). Catalysed by hydroxylamine reductase: Dd586_2309.
  Carbamoyl phosphate + Oxamate <=> Oxalureate. Carbamoyl phosphate + Oxamate <=> Orthophosphate + Oxalureate (R02937, EC 2.1.3.5). Catalysed by oxamate carbamoyltransferase: Dd586_3272.
  L-Aspartate <=> D-Aspartate (R00491, EC 5.1.1.13). Catalysed by aspartate racemase: Dd586_2632.
  Acetate <=> Acetyl adenylate. ATP + Acetate <=> Diphosphate + Acetyl adenylate (R00316, EC 6.2.1.1). Catalysed by acetyl-CoA synthetase: Dd586_0684.
  Acetyl adenylate <=> Acetyl-CoA. Acetyl adenylate + CoA <=> AMP + Acetyl-CoA (R00236, EC 6.2.1.1). Catalysed by acetyl-CoA synthetase: Dd586_0684.
  Acetaldehyde <=> Acetate. Acetaldehyde + NADP+ + H2O <=> Acetate + NADPH + H+ (R00711, EC 1.2.1.-). Catalysed by aldehyde dehydrogenase: Dd586_0067.
  Methylphosphonate <=> alpha-D-Ribose 1-methylphosphonate 5-triphosphate. ATP + Methylphosphonate <=> alpha-D-Ribose 1-methylphosphonate 5-triphosphate + Adenine (R10185, EC 2.7.8.37). Catalysed by alpha-D-ribose 1-methylphosphonate 5-triphosphate synthase subunit PhnL: Dd586_2594; alpha-D-ribose 1-methylphosphonate 5-triphosphate synthase subunit PhnI: Dd586_2597; alpha-D-ribose 1-methylphosphonate 5-triphosphate synthase subunit PhnH: Dd586_2598; alpha-D-ribose 1-methylphosphonate 5-triphosphate synthase subunit PhnG: Dd586_2599.
  alpha-D-Ribose 1-methylphosphonate 5-triphosphate <=> alpha-D-Ribose 1-methylphosphonate 5-phosphate. alpha-D-Ribose 1-methylphosphonate 5-triphosphate + H2O <=> alpha-D-Ribose 1-methylphosphonate 5-phosphate + Diphosphate (R10186, EC 3.6.1.63). Catalysed by alpha-D-ribose 1-methylphosphonate 5-triphosphate diphosphatase: Dd586_2593.
  alpha-D-Ribose 1-methylphosphonate 5-phosphate <=> alpha-D-Ribose 1,2-cyclic phosphate 5-phosphate. alpha-D-Ribose 1-methylphosphonate 5-phosphate + S-Adenosyl-L-methionine + Reduced acceptor <=> alpha-D-Ribose 1,2-cyclic phosphate 5-phosphate + Methane + L-Methionine + 5'-Deoxyadenosine + Acceptor (R10204, EC 4.7.1.1). Catalysed by alpha-D-ribose 1-methylphosphonate 5-phosphate C-P lyase: Dd586_2596.
  alpha-D-Ribose 1,2-cyclic phosphate 5-phosphate <=> D-Ribose 1,5-bisphosphate. alpha-D-Ribose 1,2-cyclic phosphate 5-phosphate + H2O <=> D-Ribose 1,5-bisphosphate (R10205, EC 3.1.4.55). Catalysed by phosphoribosyl 1,2-cyclic phosphate phosphodiesterase: Dd586_2591.
  D-Ribose 1,5-bisphosphate <=> 5-Phospho-alpha-D-ribose 1-diphosphate. D-Ribose 1,5-bisphosphate + ATP <=> 5-Phospho-alpha-D-ribose 1-diphosphate + ADP (R06836, EC 2.7.4.23). Catalysed by ribose 1,5-bisphosphokinase: Dd586_2592.
  Acetyl phosphate <=> Acetate. Acetyl phosphate + H2O <=> Acetate + Orthophosphate (R00317, EC 3.6.1.7). Catalysed by acylphosphatase: Dd586_2989.
  Pyruvate <=> Acetyl-CoA. Acetyl-CoA + Formate <=> CoA + Pyruvate (R00212, EC 2.3.1.54). Catalysed by formate C-acetyltransferase: Dd586_2285.
  Pyruvate <=> (R)-Lactate. (R)-Lactate + NAD+ <=> Pyruvate + NADH + H+ (R00704, EC 1.1.1.28). Catalysed by D-lactate dehydrogenase: Dd586_1740.
  Pyruvate <=> L-Cysteine. L-Cysteine + H2O <=> Hydrogen sulfide + Pyruvate + Ammonia (R00782, EC 4.4.1.1, 4.4.1.13, 4.4.1.28). Catalysed by cystathionine gamma-lyase: Dd586_1870; cysteine-S-conjugate beta-lyase: Dd586_0339; cysteine-S-conjugate beta-lyase: Dd586_3015; L-cysteine desulfidase: Dd586_1039.
  L-Cystine <=> Thiocysteine. L-Cystine + H2O <=> Pyruvate + Ammonia + Thiocysteine (R02408, EC 4.4.1.1, 4.4.1.13). Catalysed by cystathionine gamma-lyase: Dd586_1870; cysteine-S-conjugate beta-lyase: Dd586_0339; cysteine-S-conjugate beta-lyase: Dd586_3015.
  L-Cysteate <=> 3-Sulfopyruvate. L-Cysteate + 2-Oxoglutarate <=> 3-Sulfopyruvate + L-Glutamate (R02433, EC 2.6.1.1). Catalysed by aspartate aminotransferase: Dd586_1627.
  Pyruvate <=> D-Alanine. D-Alanine + 2-Oxoglutarate <=> Pyruvate + D-Glutamate (R01148, EC 2.6.1.21). Catalysed by D-alanine transaminase: Dd586_1307, Dd586_2840.
  D-Alanine <=> D-Alanyl-D-alanine. ATP + 2 D-Alanine <=> ADP + Orthophosphate + D-Alanyl-D-alanine (R01150, EC 6.3.2.4). Catalysed by D-alanine-D-alanine ligase: Dd586_0704.
  D-Alanine <=> O-D-Alanyl-poly(ribitol phosphate). ATP + D-Alanine + Poly(ribitol phosphate) <=> AMP + Diphosphate + O-D-Alanyl-poly(ribitol phosphate) (R02718, EC 6.1.1.13). Catalysed by D-alanine--poly(phosphoribitol) ligase subunit 1: Dd586_0104, Dd586_0105, Dd586_3221; D-alanine--poly(phosphoribitol) ligase subunit 2: Dd586_3220.
  Pyruvate <=> D-Alanine. D-Amino acid + Pyruvate <=> 2-Oxo acid + D-Alanine (R01344, EC 2.6.1.21). Catalysed by D-alanine transaminase: Dd586_1307, Dd586_2840.
  Pyruvate <=> Mercaptopyruvate. Mercaptopyruvate + Thioredoxin <=> Hydrogen sulfide + Pyruvate + Thioredoxin disulfide (R03105, EC 2.8.1.2). Catalysed by thiosulfate/3-mercaptopyruvate sulfurtransferase: Dd586_3061.
  3-Sulfinylpyruvate <=> 3-Sulfino-L-alanine. 3-Sulfino-L-alanine + 2-Oxoglutarate <=> 3-Sulfinylpyruvate + L-Glutamate (R02619, EC 2.6.1.1). Catalysed by aspartate aminotransferase: Dd586_1627.
  L-Cysteine + [Enzyme]-cysteine <=> [Enzyme]-S-sulfanylcysteine. [Enzyme]-cysteine + L-Cysteine <=> [Enzyme]-S-sulfanylcysteine + L-Alanine (R07460, EC 2.8.1.7). Catalysed by cysteine desulfurase: Dd586_3070.
  Mercaptopyruvate <=> L-Cysteine. L-Cysteine + 2-Oxoglutarate <=> Mercaptopyruvate + Glutamate (R00896, EC 2.6.1.1). Catalysed by aspartate aminotransferase: Dd586_1627.
  Methylglyoxal <=> Hydroxyacetone. Methylglyoxal + NADPH + H+ <=> Hydroxyacetone + NADP+ (R02528, EC 1.1.1.-). Catalysed by NADP-dependent alcohol dehydrogenase: Dd586_0335.
  Phosphoenolpyruvate <=> Pyruvate. Nucleoside triphosphate + Pyruvate <=> NDP + Phosphoenolpyruvate (R02320, EC 2.7.1.40). Catalysed by pyruvate kinase: Dd586_1657, Dd586_2189.
  Oxaloacetate <=> L-Aspartate. L-Aspartate + H2O + Oxygen <=> Oxaloacetate + Ammonia + Hydrogen peroxide (R00357, EC 1.4.3.16). Catalysed by L-aspartate oxidase: Dd586_3113.
  2-Oxoglutarate <=> Succinyl-CoA. 2-Oxoglutarate + CoA + NAD+ <=> Succinyl-CoA + CO2 + NADH + H+ (R08549, EC 1.2.1.105). Catalysed by 2-oxoglutarate dehydrogenase E1 component: Dd586_1187; dihydrolipoyl dehydrogenase: Dd586_3506; 2-oxoglutarate dehydrogenase E2 component (dihydrolipoamide succinyltransferase): Dd586_1188.
  Long-chain acyl-[acyl-carrier protein] <=> 5'-Methylthioadenosine. Acyl-[acyl-carrier protein] + S-Adenosyl-L-methionine <=> Acyl-carrier protein + 5'-Methylthioadenosine + N-Acyl-L-homoserine lactone (R08940, EC 2.3.1.184). Catalysed by acyl homoserine lactone synthase: Dd586_0112.
  2-Methylpropanoyl-CoA <=> 2-Methylprop-2-enoyl-CoA. 2-Methylpropanoyl-CoA + Acceptor <=> 2-Methylprop-2-enoyl-CoA + Reduced acceptor (R02661, EC 1.3.8.7). Catalysed by acyl-CoA dehydrogenase: Dd586_0099.
  2-Methylprop-2-enoyl-CoA <=> (S)-3-Hydroxyisobutyryl-CoA. 2-Methylprop-2-enoyl-CoA + H2O <=> (S)-3-Hydroxyisobutyryl-CoA (R04224, EC 4.2.1.17). Catalysed by 3-hydroxyacyl-CoA dehydrogenase / enoyl-CoA hydratase / 3-hydroxybutyryl-CoA epimerase: Dd586_2799; 3-hydroxyacyl-CoA dehydrogenase / enoyl-CoA hydratase / 3-hydroxybutyryl-CoA epimerase / enoyl-CoA isomerase: Dd586_0200.
  (S)-Methylmalonate semialdehyde <=> Propanoyl-CoA. (S)-Methylmalonate semialdehyde + CoA + NAD+ <=> Propanoyl-CoA + CO2 + NADH + H+ (R00935, EC 1.2.1.27). Catalysed by malonate-semialdehyde dehydrogenase (acetylating) / methylmalonate-semialdehyde dehydrogenase: Dd586_0706.
  (9Z,12Z,15Z)-Octadecatrienoic acid <=> Phosphatidylcholine. Phosphatidylcholine + H2O <=> 1-Acyl-sn-glycero-3-phosphocholine + (9Z,12Z,15Z)-Octadecatrienoic acid (R07859, EC 3.1.1.4). Catalysed by phospholipase A1/A2: Dd586_3863.
  (9Z,12Z,15Z)-Octadecatrienoic acid <=> Phosphatidylcholine. Phosphatidylcholine + H2O <=> 2-Acyl-sn-glycero-3-phosphocholine + (9Z,12Z,15Z)-Octadecatrienoic acid (R07860, EC 3.1.1.32). Catalysed by phospholipase A1/A2: Dd586_3863.
  D-Phenylalanine <=> Phenylpyruvate. D-Phenylalanine + H2O + Quinone <=> Phenylpyruvate + Ammonia + Hydroquinone (R01374, EC 1.4.5.1). Catalysed by D-amino-acid dehydrogenase: Dd586_1863, Dd586_1996.
  Phenylpyruvate <=> 2-Hydroxyphenylacetate. Phenylpyruvate + Oxygen <=> 2-Hydroxyphenylacetate + CO2 (R01372, EC 1.13.11.27). Catalysed by 4-hydroxyphenylpyruvate dioxygenase: Dd586_4206.
  D-Phenylalanine <=> Phenylpyruvate. D-Phenylalanine + 2-Oxoglutarate <=> Phenylpyruvate + D-Glutamate (R01582, EC 2.6.1.21). Catalysed by D-alanine transaminase: Dd586_1307, Dd586_2840.
  L-Phenylalanine <=> 2-Phenylacetamide. L-Phenylalanine + Oxygen <=> 2-Phenylacetamide + CO2 (R00698, EC 1.11.1.21). Catalysed by catalase-peroxidase: Dd586_1344.

Name of this pathway: Metabolic pathways - Dickeya parazeae
KEGG pathway ddc01100
